One subsystem of 32022.895 (emmamglass/Bacterial_Pathogens_GENRE_Database), a genome-scale metabolic model of Campylobacter jejuni subsp. jejuni: 4 reactions and 4 genes.
The model file names no subsystems; reactions are grouped by the subsystem or pathway that their identifiers have in BiGG, VMH, KEGG or MetaCyc, so a group may be only a fragment of its pathway.
The model names genes by KEGG entries, such as cjy:QZ67_01569. These are probably homologs, not this organism's own genes.

reaction | equation | compartment | EC | gene rule | PMID
dTDP-4-dehydro-6-deoxy-D-glucose 3,5-epimerase | dTDP-4-oxo-6-deoxy-D-glucose ⇌ dTDP-4-oxo-L-rhamnose | cytosol | 5.1.3.13 | cjy:QZ67_01569 | -
Dttp:Alpha-D-Glucose-1-Phosphate Thymidylyltransferase | Glucose-1-phosphate + TTP ⇌ PPi + dTDPglucose | cytosol | 2.7.7.24 | ttr:Tter_1304 | -
Myo-Inositol-1(Or 4)-Monophosphatase | Inositol 3-phosphate + H2O → Phosphate + L-Inositol | cytosol | 3.1.3.25 | cje:Cj0128c | -
myo-Inositol:NAD+ 2-oxidoreductase | L-Inositol + NAD ⇌ 2-Inosose + NADH + H+ | cytosol | 1.1.1.18 | cspf:CSF_1180 | -

Genes: cjy:QZ67_01569, cspf:CSF_1180, ttr:Tter_1304, cje:Cj0128c

Subsystem: Streptomycin biosynthesis